Reactions with no subsystem in Pseudomonas fluorescens (part 1 of 3)
Subsystem of Pseudomonas_fluorescens_SBW25_SEED_model (auz107/DS_Lab), a genome-scale metabolic model of Pseudomonas fluorescens. It holds 340 reactions and 223 genes.

reaction | equation | compartment | EC | gene rule | PMID
rxn08851_c0: Lysophospholipase L2 (2-acylglycerophosphoglycerol, n-C18:1) | 2-Acyl-sn-glycero-3-phosphoglycerol octadec-11-enoyl + H2O <=> Glycerophosphoglycerol + octadecenoate + H+ | cytosol | 3.1.1.5 | kb|g.392.peg.5793 or kb|g.392.peg.4985 | -
rxn08814_c0: Lysophospholipase L1 (2-acylglycerophosphoglycerol, n-C16:1) (periplasm) | H2O + 1-Acyl-sn-glycero-3-phosphoglycerol hexadec-9-enoyl <=> hexadecenoate + Glycerophosphoglycerol + H+ | cytosol | 3.1.1.5 | kb|g.392.peg.5793 or kb|g.392.peg.4985 | -
rxn08816_c0: Lysophospholipase L1 (2-acylglycerophosphoglycerol, n-C18:1) (periplasm) | H2O + 1-Acyl-sn-glycero-3-phosphoglycerol octadec-11-enoyl <=> Glycerophosphoglycerol + octadecenoate + H+ | cytosol | 3.1.1.5 | kb|g.392.peg.5793 or kb|g.392.peg.4985 | -
rxn08812_c0: Lysophospholipase L1 (2-acylglycerophosphoglycerol, n-C14:1) (periplasm) | H2O + 1-Acyl-sn-glycero-3-phosphoglycerol tetradec-7-enoyl <=> tetradecenoate + Glycerophosphoglycerol + H+ | cytosol | 3.1.1.5 | kb|g.392.peg.5793 or kb|g.392.peg.4985 | -
rxn08669_c0: Glycerophosphodiester phosphodiesterase (Glycerophosphoglycerol) | H2O + Glycerophosphoglycerol => Glycerol + Glycerol-3-phosphate | cytosol | 3.1.4.46 | kb|g.392.peg.971 or kb|g.392.peg.4276 | -
rxn08800_c0: Lysophospholipase L1 (2-acylglycerophosphotidate, n-C16:1) (periplasm) | H2O + 1-hexadec-9-enoyl-sn-glycerol 3-phosphate <=> hexadecenoate + Glycerol-3-phosphate + H+ | cytosol | 3.1.1.5 | kb|g.392.peg.5793 or kb|g.392.peg.4985 | -
rxn08823_c0: Lysophospholipase L2 (2-acylglycerophosphotidate, n-C18:1) | H2O + 2-octadec-11-enoyl-sn-glycerol 3-phosphate <=> Glycerol-3-phosphate + octadecenoate + H+ | cytosol | 3.1.1.5 | kb|g.392.peg.5793 or kb|g.392.peg.4985 | -
rxn10259_c0: isoheptadecanoyl-CDPdiacylglycerol:sn-glycerol-3-phosphate 3-phosphatidyltransferase | Glycerol-3-phosphate + CDP-1,2-diisoheptadecanoylglycerol <=> CMP + Diisoheptadecanoylphosphatidylglycerophosphate | cytosol | 2.7.8.5 | kb|g.392.peg.1737 or kb|g.392.peg.5129 | -
rxn10206_c0: anteisoheptadecanoyl-glycerol-3-phosphate O-acyltransferase | Glycerol-3-phosphate + fa12coa => CoA + 1-anteisoheptadecanoyl-sn-glycerol 3-phosphate | cytosol | 2.3.1.15 | (kb|g.392.peg.5004 and kb|g.392.peg.4338) or kb|g.392.peg.458 | -
rxn10215_c0: anteisoheptadecanoyl-1-acylglycerol-3-phosphate O-acyltransferase | fa12coa + 1-anteisoheptadecanoyl-sn-glycerol 3-phosphate => 1,2-dianteisoheptadecanoyl-sn-glycerol 3-phosphate + CoA | cytosol | 2.3.1.51 | kb|g.392.peg.65 or kb|g.392.peg.5951 or kb|g.392.peg.4170 | -
rxn10221_c0: anteisoheptadecanoyl-phosphatidate cytidylyltransferase | 1,2-dianteisoheptadecanoyl-sn-glycerol 3-phosphate + CTP <=> CDP-1,2-dianteisoheptadecanoylglycerol + PPi | cytosol | 2.7.7.41 | kb|g.392.peg.449 or kb|g.392.peg.5810 | -
rxn10227_c0: anteisoheptadecanoyl-CDPdiacylglycerol-serine O-phosphatidyltransferase | CDP-1,2-dianteisoheptadecanoylglycerol + L-Serine => CMP + H+ + Dianteisoheptadecanoylphosphatidylserine | cytosol | 2.7.8.8 | kb|g.392.peg.4317 or kb|g.392.peg.2279 | -
rxn10233_c0: anteisoheptadecanoyl-phosphatidylserine decarboxylase | 2 H+ + Dianteisoheptadecanoylphosphatidylserine <=> Dianteisoheptadecanoylphosphatidylethanolamine + CO2 | cytosol | 4.1.1.65 | kb|g.392.peg.5712 | -
rxn10260_c0: anteisoheptadecanoyl-CDPdiacylglycerol:sn-glycerol-3-phosphate 3-phosphatidyltransferase | CDP-1,2-dianteisoheptadecanoylglycerol + Glycerol-3-phosphate <=> CMP + Dianteisoheptadecanoylphosphatidylglycerophosphate | cytosol | 2.7.8.5 | kb|g.392.peg.1737 or kb|g.392.peg.5129 | -
rxn10254_c0: anteisoheptadecanoyl-Diacylglycerol kinase | ATP + 1,2-Dianteisoheptadecanoyl-sn-glycerol <=> 1,2-dianteisoheptadecanoyl-sn-glycerol 3-phosphate + ADP | cytosol | 2.7.1.107 | kb|g.392.peg.306 | -
rxn08822_c0: Lysophospholipase L2 (2-acylglycerophosphotidate, n-C18:0) | 2-octadecanoyl-sn-glycerol 3-phosphate + H2O <=> Glycerol-3-phosphate + H+ + ocdca | cytosol | 3.1.1.5 | kb|g.392.peg.5793 or kb|g.392.peg.4985 | -
rxn10203_c0: myristoyl-glycerol-3-phosphate O-acyltransferase | Myristoyl-CoA + Glycerol-3-phosphate => CoA + 1-tetradecanoyl-sn-glycerol 3-phosphate | cytosol | 2.3.1.15 | (kb|g.392.peg.5004 and kb|g.392.peg.4338) or kb|g.392.peg.458 | -
rxn10212_c0: myristoyl-1-acylglycerol-3-phosphate O-acyltransferase | Myristoyl-CoA + 1-tetradecanoyl-sn-glycerol 3-phosphate => 1,2-ditetradecanoyl-sn-glycerol 3-phosphate + CoA | cytosol | 2.3.1.51 | kb|g.392.peg.65 or kb|g.392.peg.5951 or kb|g.392.peg.4170 | -
rxn08295_c0: diacylglycerol kinase (n-C14:0) | 1,2-Diacyl-sn-glycerol ditetradecanoyl + ATP <=> 1,2-ditetradecanoyl-sn-glycerol 3-phosphate + ADP | cytosol | 2.7.1.107 | kb|g.392.peg.306 | -
rxn08307_c0: CDP-diacylglycerol synthetase (n-C14:0) | 1,2-ditetradecanoyl-sn-glycerol 3-phosphate + CTP <=> CDP-1,2-ditetradecanoylglycerol + PPi | cytosol | 2.7.7.41 | kb|g.392.peg.449 or kb|g.392.peg.5810 | -
rxn09206_c0: Phosphatidylserine syntase (n-C14:0) | CDP-1,2-ditetradecanoylglycerol + L-Serine => CMP + phosphatidylserine ditetradecanoyl + H+ | cytosol | 2.7.8.8 | kb|g.392.peg.4317 or kb|g.392.peg.2279 | -
rxn09198_c0: Phosphatidylserine decarboxylase (n-C14:0) | phosphatidylserine ditetradecanoyl + 2 H+ <=> phosphatidylethanolamine ditetradecanoyl + CO2 | cytosol | 4.1.1.65 | kb|g.392.peg.5712 | -
rxn09109_c0: Phosphatidylglycerol synthase (n-C14:0) | CDP-1,2-ditetradecanoylglycerol + Glycerol-3-phosphate <=> Phosphatidylglycerophosphate ditetradecanoyl + CMP | cytosol | 2.7.8.5 | kb|g.392.peg.1737 or kb|g.392.peg.5129 | -
rxn08797_c0: Lysophospholipase L1 (2-acylglycerophosphotidate, n-C14:0) (periplasm) | H2O + 1-tetradecanoyl-sn-glycerol 3-phosphate <=> Myristic acid + Glycerol-3-phosphate + H+ | cytosol | 3.1.1.5 | kb|g.392.peg.5793 or kb|g.392.peg.4985 | -
rxn08549_c0: glycerol-3-phosphate acyltransferase (C16:0) | Palmitoyl-ACP + Glycerol-3-phosphate => ACP + 1-hexadecanoyl-sn-glycerol 3-phosphate | cytosol | 2.3.1.15 | (kb|g.392.peg.5004 and kb|g.392.peg.4338) or kb|g.392.peg.458 | -
rxn08552_c0: glycerol-3-phosphate acyltransferase (C18:1) | Octadecenoyl-ACP + Glycerol-3-phosphate <=> ACP + 1-octadec-11-enoyl-sn-glycerol 3-phosphate | cytosol | 2.3.1.15 | (kb|g.392.peg.5004 and kb|g.392.peg.4338) or kb|g.392.peg.458 | -
rxn08546_c0: glycerol-3-phosphate acyltransferase (C12:0) | Dodecanoyl-ACP + Glycerol-3-phosphate <=> ACP + 1-dodecanoyl-sn-glycerol 3-phosphate | cytosol | 2.3.1.15 | (kb|g.392.peg.5004 and kb|g.392.peg.4338) or kb|g.392.peg.458 | -
rxn08550_c0: glycerol-3-phosphate acyltransferase (C16:1) | Hexadecenoyl-ACP + Glycerol-3-phosphate <=> ACP + 1-hexadec-9-enoyl-sn-glycerol 3-phosphate | cytosol | 2.3.1.15 | (kb|g.392.peg.5004 and kb|g.392.peg.4338) or kb|g.392.peg.458 | -
rxn08087_c0: 1-hexadec-7-enoyl-sn-glycerol 3-phosphate O-acyltransferase (n-C16:1) | Hexadecenoyl-ACP + 1-hexadec-9-enoyl-sn-glycerol 3-phosphate => ACP + 1,2-dihexadec-9-enoyl-sn-glycerol 3-phosphate | cytosol | 2.3.1.51 | kb|g.392.peg.65 or kb|g.392.peg.5951 or kb|g.392.peg.4170 | -
rxn08298_c0: diacylglycerol kinase (n-C16:1) | 1,2-Diacyl-sn-glycerol dihexadec-9-enoyl + ATP <=> ADP + 1,2-dihexadec-9-enoyl-sn-glycerol 3-phosphate | cytosol | 2.7.1.107 | kb|g.392.peg.306 | -
rxn08310_c0: CDP-diacylglycerol synthetase (n-C16:1) | CTP + 1,2-dihexadec-9-enoyl-sn-glycerol 3-phosphate <=> CDP-1,2-dihexadec-9-enoylglycerol + PPi | cytosol | 2.7.7.41 | kb|g.392.peg.449 or kb|g.392.peg.5810 | -
rxn09112_c0: Phosphatidylglycerol synthase (n-C16:1) | CDP-1,2-dihexadec-9-enoylglycerol + Glycerol-3-phosphate <=> CMP + Phosphatidylglycerophosphate dihexadec-9-enoyl | cytosol | 2.7.8.5 | kb|g.392.peg.1737 or kb|g.392.peg.5129 | -
rxn09105_c0: phosphatidylglycerol phosphate phosphatase (n-C16:1) | H2O + Phosphatidylglycerophosphate dihexadec-9-enoyl => Phosphatidylglycerol dihexadec-9-enoyl + H+ + Phosphate | cytosol | 3.1.3.27 | unknown gene | -
rxn08207_c0: cyclopropane fatty acid synthase (Phosphatidylglycerol, n-C16:0) | Phosphatidylglycerol dihexadec-9-enoyl + 2 S-Adenosyl-L-methionine => cyclopropane phosphatidylglycerol dihexadec-9,10-cyclo-anoyl + 2 H+ + 2 S-Adenosyl-homocysteine | cytosol | 2.1.1.79 | unknown gene | -
rxn04046_c0: S-adenosyl-L-methionine:cobalt-factor-II C20-methyltransferase | S-Adenosyl-L-methionine + Cobalt-precorrin 2 <=> Cobalt-precorrin 3 + S-Adenosyl-homocysteine + H+ | cytosol | 2.1.1.151 | kb|g.392.peg.6189 | -
rxn04016_c0: S-adenosyl-L-methionine:(E)-prop-1-ene-1,2,3-tricarboxylate | trans-Aconitate + S-Adenosyl-L-methionine <=> (E)-3-(Methoxycarbonyl)pent-2-enedioate + S-Adenosyl-homocysteine | cytosol | 2.1.1.144 | kb|g.392.peg.5657 | -
biomass0: Biomass | 45.5608 H2O + 0.0005 Siroheme + 0.0247 dATP + 0.131 L-Tyrosine + 0.0254 dCTP + 0.25 L-Glutamine + 5e-05 NADH + 0.0005 cardiolipin tetrahexadec-9-enoyl + 0.582 Glycine + 0.0005 cyclopropane phosphatidylethanolamine dihexadec-9,10-cyclo-anoyl + 0.241 L-Threonine + 0.0005 cyclopropane phosphatidylglycerol dihexadec-9,10-cyclo-anoyl + 0.00013 NADP + 0.326 L-Lysine + 0.25 L-Glutamate + 0.0005 Phosphatidylglycerol dihexadecanoyl + 0.0005 phosphatidylethanolamine dioctadecanoyl + 0.21 L-Proline + 0.0005 cardiolipin tetraoctadec-11-enoyl + 0.035 Putrescine + 0.229 L-Aspartate + 0.276 L-Isoleucine + 0.0005 Phosphatidylglycerol dioctadecanoyl + 0.402 L-Valine + 0.0005 cyclopropane phosphatidylethanolamine dioctadec-11,12-cyclo-anoyl + 0.0005 phosphatidylethanolamine dihexadec-9enoyl + 0.0005 Phosphatidylglycerol didodecanoyl + 0.0254 dGTP + 0.087 L-Cysteine + 0.09 L-Histidine + 0.0005 phosphatidylethanolamine didodecanoyl + 0.00215 NAD + 0.203 GTP + 0.488 L-Alanine + 0.136 UTP + 0.003 UDP-glucose + 1e-05 FAD + 0.281 L-Arginine + 0.146 L-Methionine + 0.205 L-Serine + 0.0005 cyclopropane phosphatidylglycerol dioctadec-11,12-cyclo-anoyl + 0.0005 Heme + 0.428 L-Leucine + 0.054 L-Tryptophan + 0.229 L-Asparagine + 6e-06 CoA + 0.001 AMP + 43 ATP + 0.05 5-Methyltetrahydrofolate + 0.0004 NADPH + 3e-06 Succinyl-CoA + 0.0247 TTP + 0.028 Peptidoglycan subunit of P.putida KT2440 + 0.0005 cardiolipin tetrahexadecanoyl + 0.126 CTP + 5e-05 Acetyl-CoA + 0.0005 cardiolipin tetraoctadecanoyl + 0.176 L-Phenylalanine + 0.0005 cardiolipin tetradodecanoyl + 0.0005 phosphatidylethanolamine dihexadecanoyl + 0.0005 phosphatidylethanolamine dioctadec-11-enoyl => 45.5603 H+ + Biomass + 43 ADP + 45.5628 Phosphate + 0.7302 PPi | cytosol | - | - | -
rxn08223_c0: cardiolipin hydrolase (periplasm, n-C16:1) | Phosphatidylglycerol dihexadec-9-enoyl + 1,2-dihexadec-9-enoyl-sn-glycerol 3-phosphate => H2O + cardiolipin tetrahexadec-9-enoyl | cytosol | - | unknown gene | -
rxn09209_c0: Phosphatidylserine syntase (n-C16:1) | CDP-1,2-dihexadec-9-enoylglycerol + L-Serine => CMP + phosphatidylserine dihexadec-9-enoyl + H+ | cytosol | 2.7.8.8 | kb|g.392.peg.4317 or kb|g.392.peg.2279 | -
rxn09201_c0: Phosphatidylserine decarboxylase (n-C16:1) | phosphatidylserine dihexadec-9-enoyl + 2 H+ <=> phosphatidylethanolamine dihexadec-9enoyl + CO2 | cytosol | 4.1.1.65 | kb|g.392.peg.5712 | -
rxn08206_c0: cyclopropane fatty acid synthase (Phosphatidylethanolamine, n-C16:0) | 2 S-Adenosyl-L-methionine + phosphatidylethanolamine dihexadec-9enoyl => 3 H+ + 2 S-Adenosyl-homocysteine + cyclopropane phosphatidylethanolamine dihexadec-9,10-cyclo-anoyl | cytosol | 2.1.1.79 | unknown gene | -
rxn08083_c0: 1-tetradecanoyl-sn-glycerol 3-phosphate O-acyltransferase (n-C12:0) | Dodecanoyl-ACP + 1-dodecanoyl-sn-glycerol 3-phosphate => ACP + 1,2-didodecanoyl-sn-glycerol 3-phosphate | cytosol | 2.3.1.51 | kb|g.392.peg.65 or kb|g.392.peg.5951 or kb|g.392.peg.4170 | -
rxn08294_c0: diacylglycerol kinase (n-C12:0) | 1,2-Diacyl-sn-glycerol didodecanoyl + ATP <=> 1,2-didodecanoyl-sn-glycerol 3-phosphate + ADP | cytosol | 2.7.1.107 | kb|g.392.peg.306 | -
rxn08306_c0: CDP-diacylglycerol synthetase (n-C12:0) | 1,2-didodecanoyl-sn-glycerol 3-phosphate + CTP <=> CDP-1,2-didodecanoylglycerol + PPi | cytosol | 2.7.7.41 | kb|g.392.peg.449 or kb|g.392.peg.5810 | -
rxn09108_c0: Phosphatidylglycerol synthase (n-C12:0) | CDP-1,2-didodecanoylglycerol + Glycerol-3-phosphate <=> Phosphatidylglycerophosphate didodecanoyl + CMP | cytosol | 2.7.8.5 | kb|g.392.peg.1737 or kb|g.392.peg.5129 | -
rxn09101_c0: phosphatidylglycerol phosphate phosphatase (n-C14:0) | H2O + Phosphatidylglycerophosphate didodecanoyl => H+ + Phosphate + Phosphatidylglycerol didodecanoyl | cytosol | 3.1.3.27 | unknown gene | -
rxn08219_c0: cardiolipin hydrolase (periplasm, n-C12:0) | 1,2-didodecanoyl-sn-glycerol 3-phosphate + Phosphatidylglycerol didodecanoyl => cardiolipin tetradodecanoyl + H2O | cytosol | - | unknown gene | -
rxn09205_c0: Phosphatidylserine syntase (n-C12:0) | CDP-1,2-didodecanoylglycerol + L-Serine => CMP + H+ + phosphatidylserine didodecanoyl | cytosol | 2.7.8.8 | kb|g.392.peg.4317 or kb|g.392.peg.2279 | -
rxn09197_c0: Phosphatidylserine decarboxylase (n-C12:0) | 2 H+ + phosphatidylserine didodecanoyl <=> phosphatidylethanolamine didodecanoyl + CO2 | cytosol | 4.1.1.65 | kb|g.392.peg.5712 | -
rxn08796_c0: Lysophospholipase L1 (2-acylglycerophosphotidate, n-C12:0) (periplasm) | H2O + 1-dodecanoyl-sn-glycerol 3-phosphate <=> ddca + Glycerol-3-phosphate + H+ | cytosol | 3.1.1.5 | kb|g.392.peg.5793 or kb|g.392.peg.4985 | -
rxn09111_c0: Phosphatidylglycerol synthase (n-C16:0) | CDP-1,2-dihexadecanoylglycerol + Glycerol-3-phosphate <=> CMP + Phosphatidylglycerophosphate dihexadecanoyl | cytosol | 2.7.8.5 | kb|g.392.peg.1737 or kb|g.392.peg.5129 | -
rxn09104_c0: phosphatidylglycerol phosphate phosphatase (n-C16:0) | H2O + Phosphatidylglycerophosphate dihexadecanoyl => Phosphatidylglycerol dihexadecanoyl + H+ + Phosphate | cytosol | 3.1.3.27 | unknown gene | -
rxn10334_c0: palmitoyl-cardiolipin synthase | 2 Phosphatidylglycerol dihexadecanoyl <=> Glycerol + Palmitoylcardiolipin (B. subtilis) | cytosol | - | kb|g.392.peg.5246 or kb|g.392.peg.5111 or kb|g.392.peg.238 or kb|g.392.peg.5711 | -
rxn10340_c0: isopentadecanoyl-cardiolipin synthase | 2 Diisopentadecanoylphosphatidylglycerol <=> Isopentadecanoylcardiolipin (B. subtilis) + Glycerol | cytosol | - | kb|g.392.peg.5246 or kb|g.392.peg.5111 or kb|g.392.peg.238 or kb|g.392.peg.5711 | -
rxn10337_c0: isoheptadecanoyl-cardiolipin synthase | 2 Diisoheptadecanoylphosphatidylglycerol <=> Glycerol + Isoheptadecanoylcardiolipin (B. subtilis) | cytosol | - | kb|g.392.peg.5246 or kb|g.392.peg.5111 or kb|g.392.peg.238 or kb|g.392.peg.5711 | -
rxn10338_c0: anteisoheptadecanoyl-cardiolipin synthase | 2 Dianteisoheptadecanoylphosphatidylglycerol <=> Anteisoheptadecanoylcardiolipin (B. subtilis) + Glycerol | cytosol | - | kb|g.392.peg.5246 or kb|g.392.peg.5111 or kb|g.392.peg.238 or kb|g.392.peg.5711 | -
rxn10341_c0: anteisopentadecanoyl-cardiolipin synthase | 2 Dianteisopentadecanoylphosphatidylglycerol <=> Glycerol + Anteisopentadecanoylcardiolipin (B. subtilis) | cytosol | - | kb|g.392.peg.5246 or kb|g.392.peg.5111 or kb|g.392.peg.238 or kb|g.392.peg.5711 | -
rxn10335_c0: myristoyl-cardiolipin synthase | 2 Phosphatidylglycerol ditetradecanoyl <=> Glycerol + Myristoylcardiolipin (B. subtilis) | cytosol | - | kb|g.392.peg.5246 or kb|g.392.peg.5111 or kb|g.392.peg.238 or kb|g.392.peg.5711 | -
rxn10342_c0: isohexadecanoyl-cardiolipin synthase | 2 Diisohexadecanoylphosphatidylglycerol <=> Glycerol + Isohexadecanoylcardiolipin (B. subtilis) | cytosol | - | kb|g.392.peg.5246 or kb|g.392.peg.5111 or kb|g.392.peg.238 or kb|g.392.peg.5711 | -
rxn10339_c0: isotetradecanoyl-cardiolipin synthase | 2 Diisotetradecanoylphosphatidylglycerol <=> Glycerol + Isotetradecanoylcardiolipin (B. subtilis) | cytosol | - | kb|g.392.peg.5246 or kb|g.392.peg.5111 or kb|g.392.peg.238 or kb|g.392.peg.5711 | -
rxn10336_c0: stearoyl-cardiolipin synthase | 2 Phosphatidylglycerol dioctadecanoyl <=> Stearoylcardiolipin (B. subtilis) + Glycerol | cytosol | - | kb|g.392.peg.5246 or kb|g.392.peg.5111 or kb|g.392.peg.238 or kb|g.392.peg.5711 | -
rxn08222_c0: cardiolipin hydrolase (periplasm, n-C16:0) | Phosphatidylglycerol dihexadecanoyl + 1,2-dihexadecanoyl-sn-glycerol 3-phosphate => H2O + cardiolipin tetrahexadecanoyl | cytosol | - | unknown gene | -
rxn10209_c0: anteisopentadecanoyl-glycerol-3-phosphate O-acyltransferase | fa4coa + Glycerol-3-phosphate => CoA + 1-anteisopentadecanoyl-sn-glycerol 3-phosphate | cytosol | 2.3.1.15 | (kb|g.392.peg.5004 and kb|g.392.peg.4338) or kb|g.392.peg.458 | -
rxn10218_c0: anteisopentadecanoyl-1-acylglycerol-3-phosphate O-acyltransferase | 1-anteisopentadecanoyl-sn-glycerol 3-phosphate + fa4coa => CoA + 1,2-dianteisopentadecanoyl-sn-glycerol 3-phosphate | cytosol | 2.3.1.51 | kb|g.392.peg.65 or kb|g.392.peg.5951 or kb|g.392.peg.4170 | -
rxn10257_c0: anteisopentadecanoyl-Diacylglycerol kinase | 1,2-Dianteisopentadecanoyl-sn-glycerol + ATP <=> ADP + 1,2-dianteisopentadecanoyl-sn-glycerol 3-phosphate | cytosol | 2.7.1.107 | kb|g.392.peg.306 | -
rxn10224_c0: anteisopentadecanoyl-phosphatidate cytidylyltransferase | CTP + 1,2-dianteisopentadecanoyl-sn-glycerol 3-phosphate <=> CDP-1,2-dianteisopentadecanoylglycerol + PPi | cytosol | 2.7.7.41 | kb|g.392.peg.449 or kb|g.392.peg.5810 | -
rxn10230_c0: anteisopentadecanoyl-CDPdiacylglycerol-serine O-phosphatidyltransferase | CDP-1,2-dianteisopentadecanoylglycerol + L-Serine => CMP + Dianteisopentadecanoylphosphatidylserine + H+ | cytosol | 2.7.8.8 | kb|g.392.peg.4317 or kb|g.392.peg.2279 | -
rxn10236_c0: anteisopentadecanoyl-phosphatidylserine decarboxylase | Dianteisopentadecanoylphosphatidylserine + 2 H+ <=> CO2 + Dianteisopentadecanoylphosphatidylethanolamine | cytosol | 4.1.1.65 | kb|g.392.peg.5712 | -
rxn10263_c0: anteisopentadecanoyl-CDPdiacylglycerol:sn-glycerol-3-phosphate 3-phosphatidyltransferase | CDP-1,2-dianteisopentadecanoylglycerol + Glycerol-3-phosphate <=> CMP + Dianteisopentadecanoylphosphatidylglycerophosphate | cytosol | 2.7.8.5 | kb|g.392.peg.1737 or kb|g.392.peg.5129 | -
rxn08551_c0: glycerol-3-phosphate acyltransferase (C18:0) | Glycerol-3-phosphate + Octadecanoyl-ACP => ACP + 1-octadecanoyl-sn-glycerol 3-phosphate | cytosol | 2.3.1.15 | (kb|g.392.peg.5004 and kb|g.392.peg.4338) or kb|g.392.peg.458 | -
rxn08801_c0: Lysophospholipase L1 (2-acylglycerophosphotidate, n-C18:0) (periplasm) | H2O + 1-octadecanoyl-sn-glycerol 3-phosphate <=> Glycerol-3-phosphate + H+ + ocdca | cytosol | 3.1.1.5 | kb|g.392.peg.5793 or kb|g.392.peg.4985 | -
rxn09114_c0: Phosphatidylglycerol synthase (n-C18:1) | Glycerol-3-phosphate + CDP-1,2-dioctadec-11-enoylglycerol <=> CMP + Phosphatidylglycerophosphate dioctadec-11-enoyl | cytosol | 2.7.8.5 | kb|g.392.peg.1737 or kb|g.392.peg.5129 | -
rxn09107_c0: phosphatidylglycerol phosphate phosphatase (n-C18:1) | Phosphatidylglycerophosphate dioctadec-11-enoyl + H2O => H+ + Phosphatidylglycerol dioctadec-11-enoyl + Phosphate | cytosol | 3.1.3.27 | unknown gene | -
rxn08209_c0: cyclopropane fatty acid synthase (Phosphatidylglycerol, n-C18:0) | Phosphatidylglycerol dioctadec-11-enoyl + 2 S-Adenosyl-L-methionine => 2 H+ + 2 S-Adenosyl-homocysteine + cyclopropane phosphatidylglycerol dioctadec-11,12-cyclo-anoyl | cytosol | 2.1.1.79 | unknown gene | -
rxn08225_c0: cardiolipin hydrolase (periplasm, n-C18:1) | Phosphatidylglycerol dioctadec-11-enoyl + 1,2-dioctadec-11-enoyl-sn-glycerol 3-phosphate => H2O + cardiolipin tetraoctadec-11-enoyl | cytosol | - | unknown gene | -
rxn08817_c0: Lysophospholipase L2 (2-acylglycerophosphotidate, n-C12:0) | 2-dodecanoyl-sn-glycerol 3-phosphate + H2O <=> ddca + Glycerol-3-phosphate + H+ | cytosol | 3.1.1.5 | kb|g.392.peg.5793 or kb|g.392.peg.4985 | -
rxn08799_c0: Lysophospholipase L1 (2-acylglycerophosphotidate, n-C16:0) (periplasm) | H2O + 1-hexadecanoyl-sn-glycerol 3-phosphate <=> Glycerol-3-phosphate + H+ + Palmitate | cytosol | 3.1.1.5 | kb|g.392.peg.5793 or kb|g.392.peg.4985 | -
rxn08821_c0: Lysophospholipase L2 (2-acylglycerophosphotidate, n-C16:1) | 2-hexadec-9-enoyl-sn-glycerol 3-phosphate + H2O <=> hexadecenoate + Glycerol-3-phosphate + H+ | cytosol | 3.1.1.5 | kb|g.392.peg.5793 or kb|g.392.peg.4985 | -
rxn10205_c0: isoheptadecanoyl-glycerol-3-phosphate O-acyltransferase | fa11coa + Glycerol-3-phosphate => CoA + 1-isoheptadecanoyl-sn-glycerol 3-phosphate | cytosol | 2.3.1.15 | (kb|g.392.peg.5004 and kb|g.392.peg.4338) or kb|g.392.peg.458 | -
rxn10214_c0: isoheptadecanoyl-1-acylglycerol-3-phosphate O-acyltransferase | fa11coa + 1-isoheptadecanoyl-sn-glycerol 3-phosphate => CoA + 1,2-diisoheptadecanoyl-sn-glycerol 3-phosphate | cytosol | 2.3.1.51 | kb|g.392.peg.65 or kb|g.392.peg.5951 or kb|g.392.peg.4170 | -
rxn10253_c0: isoheptadecanoyl-Diacylglycerol kinase | 1,2-Diisoheptadecanoyl-sn-glycerol + ATP <=> 1,2-diisoheptadecanoyl-sn-glycerol 3-phosphate + ADP | cytosol | 2.7.1.107 | kb|g.392.peg.306 | -
rxn10220_c0: isoheptadecanoyl-phosphatidate cytidylyltransferase | 1,2-diisoheptadecanoyl-sn-glycerol 3-phosphate + CTP <=> CDP-1,2-diisoheptadecanoylglycerol + PPi | cytosol | 2.7.7.41 | kb|g.392.peg.449 or kb|g.392.peg.5810 | -
rxn10226_c0: isoheptadecanoyl-CDPdiacylglycerol-serine O-phosphatidyltransferase | CDP-1,2-diisoheptadecanoylglycerol + L-Serine => Diisoheptadecanoylphosphatidylserine + CMP + H+ | cytosol | 2.7.8.8 | kb|g.392.peg.4317 or kb|g.392.peg.2279 | -
rxn10232_c0: isoheptadecanoyl-phosphatidylserine decarboxylase | Diisoheptadecanoylphosphatidylserine + 2 H+ <=> Diisoheptadecanoylphosphatidylethanolamine + CO2 | cytosol | 4.1.1.65 | kb|g.392.peg.5712 | -
rxn08557_c0: glycerol-3-phosphate dehydrogenase (menaquinone-8) | Glycerol-3-phosphate + Menaquinone 8 => Glycerone-phosphate + Menaquinol 8 | cytosol | 1.1.99.5 | kb|g.392.peg.548 | -
rxn08527_c0: fumarate reductase | Menaquinol 8 + Fumarate <=> Succinate + Menaquinone 8 | cytosol | 1.3.99.1 | (kb|g.392.peg.1333 and kb|g.392.peg.1443) or (unknown gene and kb|g.392.peg.1768 and unknown gene and kb|g.392.peg.1683 and unknown genes or kb|g.392.peg.1443 | -
rxn08528_c0: fumarate reductase | 2-Demethylmenaquinol 8 + Fumarate <=> Succinate + 2-Demethylmenaquinone 8 | cytosol | 1.3.99.1 | (kb|g.392.peg.1333 and kb|g.392.peg.1443) or kb|g.392.peg.1443 or (unknown gene and kb|g.392.peg.1768 and unknown gene and kb|g.392.peg.1683 and unknown genes | -
rxn08976_c0: NADH dehydrogenase (demethylmenaquinone-8 & 0 protons) | NADH + 2-Demethylmenaquinone 8 + H+ => 2-Demethylmenaquinol 8 + NAD | cytosol | 1.6.5.3 | kb|g.392.peg.288 | -
rxn10094_c0: S-adenosylmethione:2-demethylmenaquinone methyltransferase | S-Adenosyl-L-methionine + 2-Demethylmenaquinone 8 => S-Adenosyl-homocysteine + H+ + Menaquinone 8 | cytosol | - | kb|g.392.peg.5836 | -
rxn08971_c0: NADH dehydrogenase (menaquinone-8 & 0 protons) | NADH + H+ + Menaquinone 8 => NAD + Menaquinol 8 | cytosol | 1.6.5.3 | kb|g.392.peg.288 | -
rxn08901_c0: Malate dehydrogenase (menaquinone 8 as acceptor) | L-Malate + Menaquinone 8 => Menaquinol 8 + Oxaloacetate | cytosol | 1.1.99.16 | kb|g.392.peg.733 or kb|g.392.peg.973 | -
rxn00265_c0: Citrate oxaloacetate-lyase ((pro-3S)-CH2COO- -->acetate) | Citrate <=> Oxaloacetate + Acetate | cytosol | 4.1.3.6 | kb|g.392.peg.2662 | -
rxn08793_c0: L-Lactate dehydrogenase (menaquinone) | L-Lactate + Menaquinone 8 => Pyruvate + Menaquinol 8 | cytosol | 1.1.2.3 | kb|g.392.peg.3945 or kb|g.392.peg.3392 | -
rxn08291_c0: D-Amino acid dehydrogenase | FAD + D-Alanine + H2O <=> NH3 + Pyruvate + FADH2 | cytosol | 1.4.99.1 | kb|g.392.peg.5858 or kb|g.392.peg.5417 | -
rxn02185_c0: 2-Acetolactate pyruvate-lyase (carboxylating) | ALCTT + TPP <=> Pyruvate + 2-Hydroxyethyl-ThPP | cytosol | 2.2.1.6 | kb|g.392.peg.4430 and kb|g.392.peg.4204 | -
rxn03194_c0: (S)-2-Aceto-2-hydroxybutanoate pyruvate-lyase (carboxylating) | 2-Oxobutyrate + 2-Hydroxyethyl-ThPP <=> 2-Aceto-2-hydroxybutanoate + TPP | cytosol | 2.2.1.6 | kb|g.392.peg.4430 and kb|g.392.peg.4204 | -
rxn08336_c0: dihydroorotic acid (menaquinone-8) | Menaquinone 8 + S-Dihydroorotate => Menaquinol 8 + Orotate | cytosol | 1.3.3.1 | kb|g.392.peg.4891 | -
rxn08802_c0: Lysophospholipase L1 (2-acylglycerophosphotidate, n-C18:1) (periplasm) | 1-octadec-11-enoyl-sn-glycerol 3-phosphate + H2O <=> Glycerol-3-phosphate + octadecenoate + H+ | cytosol | 3.1.1.5 | kb|g.392.peg.5793 or kb|g.392.peg.4985 | -
rxn09110_c0: Phosphatidylglycerol synthase (n-C14:1) | CDP-1,2-ditetradec-7-enoylglycerol + Glycerol-3-phosphate <=> CMP + Phosphatidylglycerophosphate ditetradec-7-enoyl | cytosol | 2.7.8.5 | kb|g.392.peg.1737 or kb|g.392.peg.5129 | -
rxn09113_c0: Phosphatidylglycerol synthase (n-C18:0) | CDP-1,2-dioctadecanoylglycerol + Glycerol-3-phosphate <=> CMP + Phosphatidylglycerophosphate dioctadecanoyl | cytosol | 2.7.8.5 | kb|g.392.peg.1737 or kb|g.392.peg.5129 | -
rxn09106_c0: phosphatidylglycerol phosphate phosphatase (n-C18:0) | H2O + Phosphatidylglycerophosphate dioctadecanoyl => H+ + Phosphate + Phosphatidylglycerol dioctadecanoyl | cytosol | 3.1.3.27 | unknown gene | -
rxn08224_c0: cardiolipin hydrolase (periplasm, n-C18:0) | 1,2-dioctadecanoyl-sn-glycerol 3-phosphate + Phosphatidylglycerol dioctadecanoyl => H2O + cardiolipin tetraoctadecanoyl | cytosol | - | unknown gene | -
rxn08547_c0: glycerol-3-phosphate acyltransferase (C14:0) | Glycerol-3-phosphate + Myristoyl-ACP => ACP + 1-tetradecanoyl-sn-glycerol 3-phosphate | cytosol | 2.3.1.15 | (kb|g.392.peg.5004 and kb|g.392.peg.4338) or kb|g.392.peg.458 | -
rxn08084_c0: 1-tetradecanoyl-sn-glycerol 3-phosphate O-acyltransferase (n-C14:0) | 1-tetradecanoyl-sn-glycerol 3-phosphate + Myristoyl-ACP => ACP + 1,2-ditetradecanoyl-sn-glycerol 3-phosphate | cytosol | 2.3.1.51 | kb|g.392.peg.65 or kb|g.392.peg.5951 or kb|g.392.peg.4170 | -
rxn08818_c0: Lysophospholipase L2 (2-acylglycerophosphotidate, n-C14:0) | 2-tetradecanoyl-sn-glycerol 3-phosphate + H2O <=> Myristic acid + Glycerol-3-phosphate + H+ | cytosol | 3.1.1.5 | kb|g.392.peg.5793 or kb|g.392.peg.4985 | -
rxn10264_c0: isohexadecanoyl-CDPdiacylglycerol:sn-glycerol-3-phosphate 3-phosphatidyltransferase | CDP-1,2-diisohexadecanoylglycerol + Glycerol-3-phosphate <=> CMP + Diisohexadecanoylphosphatidylglycerophosphate | cytosol | 2.7.8.5 | kb|g.392.peg.1737 or kb|g.392.peg.5129 | -
rxn10208_c0: isopentadecanoyl-glycerol-3-phosphate O-acyltransferase | Glycerol-3-phosphate + fa3coa => CoA + 1-isopentadecanoyl-sn-glycerol 3-phosphate | cytosol | 2.3.1.15 | (kb|g.392.peg.5004 and kb|g.392.peg.4338) or kb|g.392.peg.458 | -
rxn10217_c0: isopentadecanoyl-1-acylglycerol-3-phosphate O-acyltransferase | fa3coa + 1-isopentadecanoyl-sn-glycerol 3-phosphate => CoA + 1,2-diisopentadecanoyl-sn-glycerol 3-phosphate | cytosol | 2.3.1.51 | kb|g.392.peg.65 or kb|g.392.peg.5951 or kb|g.392.peg.4170 | -
rxn10256_c0: isopentadecanoyl-Diacylglycerol kinase | 1,2-Diisopentadecanoyl-sn-glycerol + ATP <=> ADP + 1,2-diisopentadecanoyl-sn-glycerol 3-phosphate | cytosol | 2.7.1.107 | kb|g.392.peg.306 | -
rxn10223_c0: isopentadecanoyl-phosphatidate cytidylyltransferase | 1,2-diisopentadecanoyl-sn-glycerol 3-phosphate + CTP <=> CDP-1,2-diisopentadecanoylglycerol + PPi | cytosol | 2.7.7.41 | kb|g.392.peg.449 or kb|g.392.peg.5810 | -
rxn10229_c0: isopentadecanoyl-CDPdiacylglycerol-serine O-phosphatidyltransferase | CDP-1,2-diisopentadecanoylglycerol + L-Serine => CMP + Diisopentadecanoylphosphatidylserine + H+ | cytosol | 2.7.8.8 | kb|g.392.peg.4317 or kb|g.392.peg.2279 | -
rxn10235_c0: isopentadecanoyl-phosphatidylserine decarboxylase | Diisopentadecanoylphosphatidylserine + 2 H+ <=> Diisopentadecanoylphosphatidylethanolamine + CO2 | cytosol | 4.1.1.65 | kb|g.392.peg.5712 | -
rxn10262_c0: isopentadecanoyl-CDPdiacylglycerol:sn-glycerol-3-phosphate 3-phosphatidyltransferase | Glycerol-3-phosphate + CDP-1,2-diisopentadecanoylglycerol <=> CMP + Diisopentadecanoylphosphatidylglycerophosphate | cytosol | 2.7.8.5 | kb|g.392.peg.1737 or kb|g.392.peg.5129 | -
rxn10261_c0: isotetradecanoyl-CDPdiacylglycerol:sn-glycerol-3-phosphate 3-phosphatidyltransferase | CDP-1,2-diisotetradecanoylglycerol + Glycerol-3-phosphate <=> CMP + Diisotetradecanoylphosphatidylglycerophosphate | cytosol | 2.7.8.5 | kb|g.392.peg.1737 or kb|g.392.peg.5129 | -
rxn10210_c0: isohexadecanoyl-glycerol-3-phosphate O-acyltransferase | Glycerol-3-phosphate + fa6coa => CoA + 1-isohexadecanoyl-sn-glycerol 3-phosphate | cytosol | 2.3.1.15 | (kb|g.392.peg.5004 and kb|g.392.peg.4338) or kb|g.392.peg.458 | -
rxn10219_c0: isohexadecanoyl-1-acylglycerol-3-phosphate O-acyltransferase | fa6coa + 1-isohexadecanoyl-sn-glycerol 3-phosphate => CoA + 1,2-diisohexadecanoyl-sn-glycerol 3-phosphate | cytosol | 2.3.1.51 | kb|g.392.peg.65 or kb|g.392.peg.5951 or kb|g.392.peg.4170 | -